# Cardiolipin Biosynthesis CL(22:6(4Z,7Z,10Z,13Z,16Z,19Z)/20:4(5Z,8Z,11Z,14Z)/20:5(5Z,8Z,11Z,14Z,17Z)/22:6(4Z,7Z,10Z,13Z,16Z,19Z)) (SMP0337251)

Organism: Mus musculus
Category: Metabolite Pathway / Metabolic

## Description
Cardiolipin (CL) is an important component of the inner mitochondrial membrane where it constitutes about 20% of the total lipid composition. It is essential for the optimal function of numerous enzymes that are involved in mitochondrial energy metabolism (Wikipedia). Cardiolipin biosynthesis occurs mainly in the mitochondria, but there also exists an alternative synthesis route for CDP-diacylglycerol that takes place in the endoplasmic reticulum. This second route may supplement this pathway. All membrane-localized enzymes are coloured dark green in the image. First, dihydroxyacetone phosphate (or glycerone phosphate) from glycolysis is used by the cytosolic enzyme glycerol-3-phosphate dehydrogenase [NAD(+)] to synthesize sn-glycerol 3-phosphate. Second, the mitochondrial outer membrane enzyme glycerol-3-phosphate acyltransferase esterifies an acyl-group to the sn-1 position of sn-glycerol 3-phosphate to form 1-acyl-sn-glycerol 3-phosphate (lysophosphatidic acid or LPA). Third, the enzyme 1-acyl-sn-glycerol-3-phosphate acyltransferase converts LPA into phosphatidic acid (PA or 1,2-diacyl-sn-glycerol 3-phosphate) by esterifying an acyl-group to the sn-2 position of the glycerol backbone. PA is then transferred to the inner mitochondrial membrane to continue cardiolipin synthesis. Fourth, magnesium-dependent phosphatidate cytidylyltransferase catalyzes the conversion of PA into CDP-diacylglycerol. Fifth, CDP-diacylglycerol--glycerol-3-phosphate 3-phosphatidyltransferase synthesizes phosphatidylglycerophosphate (PGP). Sixth, phosphatidylglycerophosphatase and protein-tyrosine phosphatase dephosphorylates PGP to form phosphatidylglycerol (PG). Last, cardiolipin synthase catalyzes the synthesis of cardiolipin by transferring a phosphatidyl group from a second CDP-diacylglycerol to PG. It requires a divalent metal cation cofactor.

## Reactions among these elements
1. Dihydroxyacetone phosphate + NADH => Glycerol 3-phosphate + NAD; enzyme: Glycerol-3-phosphate dehydrogenase [NAD(+)], cytoplasmic (Gpd1)
2. Docosahexaenoyl-CoA + Glycerol 3-phosphate => Coenzyme A + LysoPA(22:6(4Z,7Z,10Z,13Z,16Z,19Z)/0:0); enzyme: Glycerol-3-phosphate acyltransferase (Gpam)
3. LysoPA(22:6(4Z,7Z,10Z,13Z,16Z,19Z)/0:0) + Arachidonyl-CoA => PA(22:6(4Z,7Z,10Z,13Z,16Z,19Z)/20:4(5Z,8Z,11Z,14Z)) + Coenzyme A; enzyme: 1-Acyl-sn-glycerol-3-phosphate acyltransferase epsilon (Agpat5)
4. Cytidine triphosphate + PA(22:6(4Z,7Z,10Z,13Z,16Z,19Z)/20:4(5Z,8Z,11Z,14Z)) => Pyrophosphate + CDP-DG(22:6(4Z,7Z,10Z,13Z,16Z,19Z)/20:4(5Z,8Z,11Z,14Z)); enzyme: Phosphatidate cytidylyltransferase 2 (Cds2)
5. CDP-DG(22:6(4Z,7Z,10Z,13Z,16Z,19Z)/20:4(5Z,8Z,11Z,14Z)) + Glycerol 3-phosphate => PGP(22:6(4Z,7Z,10Z,13Z,16Z,19Z)/20:4(5Z,8Z,11Z,14Z)) + Cytidine monophosphate; enzyme: CDP-diacylglycerol--glycerol-3-phosphate 3-phosphatidyltransferase, mitochondrial (Pgs1)

## Proteins
Glycerol-3-phosphate dehydrogenase [NAD(+)], cytoplasmic (Gpd1, P13707); Glycerol-3-phosphate dehydrogenase [NAD(+)], cytoplasmic (Gpd1, Q5DTS5); 1-Acyl-sn-glycerol-3-phosphate acyltransferase epsilon (Agpat5, Q9D1E8); 1-acyl-sn-glycerol-3-phosphate acyltransferase epsilon (Agpat5, Q8CGN6); Phosphatidate cytidylyltransferase 2 (Cds2, Q99L43); Phosphatidate cytidylyltransferase 2 (Cds2, Q6NSU1); CDP-diacylglycerol--glycerol-3-phosphate 3-phosphatidyltransferase, mitochondrial (Pgs1, Q8BHF7); CDP-diacylglycerol--glycerol-3-phosphate 3-phosphatidyltransferase, mitochondrial (Pgs1, Q8R4R7); Phosphatidylglycerophosphatase and protein-tyrosine phosphatase 1 (Ptpmt1, Q66GT5); Phosphatidylglycerophosphatase and protein-tyrosine phosphatase 1 (Ptpmt1, Q9D622); Glycerol-3-phosphate acyltransferase; Cardiolipin synthase

## Genes in the diagram
Gpam, Crls1

## Metabolites
Arachidonyl-CoA; CDP-DG(22:6(4Z,7Z,10Z,13Z,16Z,19Z)/20:4(5Z,8Z,11Z,14Z)); Coenzyme A; Cytidine monophosphate; Cytidine triphosphate; Dihydroxyacetone phosphate; Docosahexaenoyl-CoA; Glycerol 3-phosphate; Hydrogen Ion; LysoPA(22:6(4Z,7Z,10Z,13Z,16Z,19Z)/0:0); NAD; NADH; PA(22:6(4Z,7Z,10Z,13Z,16Z,19Z)/20:4(5Z,8Z,11Z,14Z)); PG(16:0/16:0); PGP(22:6(4Z,7Z,10Z,13Z,16Z,19Z)/20:4(5Z,8Z,11Z,14Z)); Phosphate; Pyrophosphate; Water

## References
PMID 3027100, PMID 3755721, PMID 3015943, PMID 1721057, PMID 16682971, PMID 16141072